adenine and adenosine salvage V in an organism or community that the file does not name
Subsystem of SRR22360836_bin.1 (ParkinsonLab/Chicken_microbiome), a genome-scale metabolic model of an organism or community that the file does not name. It holds 5 reactions and 2 genes.

1. Adenosine aminohydrolase (rxn01137_c0), EC 3.5.4.4
   H2O + H+ + Adenosine → NH3 + Inosine  (cytosol)
   Genes: k141_73736_8474_9424

2. Deoxyguanosine:orthophosphate ribosyltransferase (rxn01446_c0), EC 2.4.2.2, 2.4.2.4
   Phosphate + Deoxyguanosine ⇌ deoxyribose-1-phosphate + Guanine  (cytosol)
   Genes: k141_92243_6534_7844

3. deoxyuridine:orthophosphate 2-deoxy-D-ribosyltransferase (rxn01799_c0), EC 2.4.2.2, 2.4.2.4
   Phosphate + Deoxyuridine ⇌ deoxyribose-1-phosphate + Uracil  (cytosol)
   Genes: k141_92243_6534_7844

4. Deoxyinosine:orthophosphate ribosyltransferase (rxn01985_c0), EC 2.4.2.2, 2.4.2.4
   Phosphate + Deoxyinosine ⇌ deoxyribose-1-phosphate + HYXN  (cytosol)
   Genes: k141_92243_6534_7844

5. Deoxyadenosine aminohydrolase (rxn01858_c0), EC 3.5.4.4
   H2O + H+ + Deoxyadenosine → NH3 + Deoxyinosine  (cytosol)
   Genes: k141_73736_8474_9424

Genes: k141_73736_8474_9424, k141_92243_6534_7844